MegaModel for ASV00516;seqs=38063;samples=113 from 1 members (ModelSEED/MicrobiomeNotebooks): Methionine and cysteine metabolism
Organism: an organism or community that the file does not name
4 reactions and 5 genes.
The model file names no subsystems; reactions are grouped by the subsystem or pathway that their identifiers have in BiGG, VMH, KEGG or MetaCyc, so a group may be only a fragment of its pathway.

1. S-adenosylhomocysteine nucleosidase reversible, EC 3.2.2.9
   S-Adenosyl-L-homocysteine + H2O <=> S-Ribosyl-L-homocysteine + Adenine  (cytosol)
   Genes: Candidatus_Borkfalki_ceftriaxoniphila_HDS1380.RAST.CDS.1941 and Candidatus_Borkfalki_ceftriaxoniphila_HDS1380.RAST.CDS.1941

2. 5-MethyltetrahydrofolateL-homocysteine S-methyltransferase, EC 2.1.1.13
   5-Methyltetrahydrofolate + L-homocysteine <=> H+ + L-methionine + 5,6,7,8-Tetrahydrofolate  (cytosol)
   Genes: Candidatus_Borkfalki_ceftriaxoniphila_HDS1380.RAST.CDS.606 or Candidatus_Borkfalki_ceftriaxoniphila_HDS1380.RAST.CDS.605

3. Serine acetyltransferase (EC 2.3.1.30)
   Acetyl-CoA + L-serine => O-Acetyl-L-serine + CoA  (cytosol)
   Genes: Candidatus_Borkfalki_ceftriaxoniphila_HDS1380.RAST.CDS.933

4. cysteine synthase (Thiosulfate), EC 2.5.1.47
   O-Acetyl-L-serine + Reduced thioredoxin + thiosulfate(2-) <=> Acetate + L-cysteine + H+ + Sulfite + Oxidized thioredoxin  (cytosol)
   Genes: Candidatus_Borkfalki_ceftriaxoniphila_HDS1380.RAST.CDS.948